Yakk_modified_4 (Clem-Jos/pairwise_tool_comp): L-isoleucine biosynthesis II
Organism: an organism or community that the file does not name
3 reactions and 3 genes.
The model file names no subsystems; reactions are grouped by the subsystem or pathway that their identifiers have in BiGG, VMH, KEGG or MetaCyc, so a group may be only a fragment of its pathway.

- 2 METHYLMALEATE c + WATER_c → CPD 7066 c in the cytoplasm. RXN-7744, encoded by COBRAProtein94.
- CPD 7066 c + NAD_c → 2 OXOBUTANOATE c + CO 2 c + NADH_c in the cytoplasm. RXN-7745, encoded by COBRAProtein93.
- ACETYL COA c + PYRUVATE_c + WATER_c → CPD 31 c + CO A c + HYDROGEN MOLECULE c in the cytoplasm. rxn05109, encoded by COBRAProtein187.